BiGGr 562_61490: Exchange and demand reactions
Organism: Escherichia coli (genome 562.61490)
337 reactions.

Boundary reactions, extracellular space, both ways: hydrogenphosphate; carbon dioxide; iron(3+); hydron; manganese(2+); iron(2+); D-glucopyranose; zinc(2+); magnesium(2+); cob(I)alamin(1-); calcium(2+); nickel(2+); copper(2+); selenate; cobalt(2+); water; molybdate; sulfate; ammonium; potassium(1+); sodium(1+); chloride; dioxygen; tungstate; selenite(2-).
Boundary reactions, extracellular space, leaves the system: L-methionine; L-methionine (S)-S-oxide; N-acetyl-D-glucosamine; cellobiose; (R)-carnitine; hypoxanthine; L-isoleucine zwitterion; choline; (S)-lactate; L-leucine zwitterion; D-gluconate; nitrate; L-ornithinium(1+); L-glutamine; L-proline; glycerol; D-mannopyranose; adenine; gamma-aminobutyric acid; acetate; 2-oxoglutarate(2-); L-alanine; L-argininium(1+); L-aspartate(1-); pyruvate; succinate(2-); thymidine; D-ribofuranose; L-tyrosine; cytidine; 2'-deoxycytidine; fumarate(2-); D-glucitol; L-glutamate(1-); guanine; biotinate; 1,4-butanediammonium; spermidine(3+); thymine; xanthosine; 1-(5-hydroxy-2-oxo-2,3-dihydroimidazol-4-yl)urea; uracil; L-valine zwitterion; 7H-xanthine; 2'-deoxyguanosine; aldehydo-L-arabinose; beta-D-fructofuranose; alpha-D-galactose; D-xylopyranose; 2'-deoxyuridine; formate; glycine; dihydrogen; L-lysinium(1+); L-serine; thiamine(1+); L-tryptophan zwitterion; 2'-deoxyinosine; FMN; glutathione disulfide(2-); trimethylamine N-oxide; acetaldehyde; melibiose; sucrose; alpha,alpha-trehalose; palmitoleate; (R)-lactate; myristoleate; hydrogen sulfide; glutathionate(1-); meso-2,6-diaminopimelic acid dizwitterion; N-acetyl-beta-neuraminate; adenosine 5'-monophosphate(2-); dihydroxyacetone; alpha-L-fucose; D-Methionine; L-tartrate(2-); taurine; Maltopentaose; D-glyceraldehyde; D-glucopyranuronate; NMN(-); carbamimidic acid; beta-D-fructofuranose 6-phosphate(2-); L-rhamnopyranose; tetradecanoate; glycolate; D-glucopyranose 6-phosphate(2-); 2-dehydro-3-deoxy-D-gluconate; S-methyl-L-methionine; galactarate(2-); L-idonate; 3H-indole; trans-3-coumarate; acetoacetate; N-acetyl-D-mannosamine; aldehydo-D-galacturonate; adenosine; inosine; sn-glycerol 3-phosphate(2-); butyrate; lactose; octadecanoate; nicotinate; 2'-deoxyadenosine; D-serine; alpha-D-glucosamine 6-phosphate(1-); cadaverine(2+); oleate; cyanate; D-galactonate; glycine betaine; sulfite; L-ascorbic acid; beta-alanine; agmatinium(2+); myo-inositol hexakisphosphate(12-); hydrogenphosphite; hexanoate; L-lyxopyranose; N-Acetylmuramate; decanoate; aldehydo-D-allose; octanoate; 4-(trimethylammonio)butanoate; L-xylulose; GDP(3-); GTP(4-); trimethylammonium; D-fructofuranuronate; Maltotriose; cobinamide; Aerobactin; Coprogen; methane; cobamamide; propionate; nitric oxide; Flavin adenine dinucleotide oxidized; methanol; Fe(III)dicitrate; Fe(III)hydroxamate; Ferrichrome; Fe-enterobactin; Generic ferrioxamine-Fe-III; 3'-AMP(2-); guanosine 3'-monophosphate(2-); 3'-UMP(2-); D-glycerate; (enterobacterial common antigen)x4 core oligosaccharide lipid A.
Boundary reactions, extracellular space, leaves the system: (R)-malate(2-); mercury(2+); ferroheme b(2-); methanesulfonate; 2',3'-cyclic AMP(1-); 2',3'-cyclic GMP(1-); 2',3'-cyclic UMP(1-); sulfonatoacetate; butane-1-sulfonate; ethanesulfonate; tyraminium; IMP(2-); Fe(III)hydoxamate, unloaded; 2,3-diaminopropionate; cadmium(2+); enterobactin; Ferrichrome minus Fe(III); L-cysteinylglycine zwitterion; N,N'-diacetylchitobiose; guanosine 5'-monophosphate(2-); hydrogen peroxide; uridine 5'-monophosphate(2-); pyridoxaminium(1+); fructosyllysine(1+); Phosphoethanolamine KDO(2)-lipid (A); Hepta-acylated core oligosaccharide lipid A (E. coli); ethanolaminium(1+); hexadecanoate; D-glucarate(2-); D-alanine; D-mannitol; maltose; (R)-pantothenate; L-asparagine; citrate(3-); (S)-malate(2-); nitrite; 2-ammonio-2-deoxy-D-glucopyranose; myo-inositol; L-phenylalanine zwitterion; L-threonine zwitterion; uridine; dodecanoate; D-ribofuranose 5-phosphate(2-); glycerol 2-phosphate(2-); Hepta-acylated KDO(2)-lipid (A); cytidine 5'-monophosphate(2-); Maltohexaose; cytosine; ethanol; glycerophosphatidylethanolamine; phenylacetaldehyde; L-histidine zwitterion; dimethyl sulfoxide; (S)-propane-1,2-diol; 3-phenylpropionate; N-acetyl-alpha-D-glucosamine 1-phosphate(2-); galactitol; 1-phosphonato-alpha-D-glucuronate(3-); O-phosphonato-L-threonine(2-); formaldehyde; pyridoxine; N-acetyl-alpha-D-galactosamine; sulfur dioxide; dimethyl sulfide; N-acetyl-alpha-D-galactosamine 1-phosphate(2-); hydrogen cyanide; O(4)-phosphonatotyrosine(2-); UDP-N-acetyl-alpha-D-glucosamine(2-); UDP-N-acetyl-alpha-D-galactosamine(2-); UDP-alpha-D-glucose(2-); UDP-alpha-D-galactose(2-); UDP-alpha-D-glucuronate(3-); 1,4-alpha-D-glucan; O-phosphonato-L-serine(2-); 5'-xanthylate(2-); 2'-deoxyadenosine 5'-monophosphate(2-); 2'-deoxyinosine 5'-phosphate(2-); isethionate; arsenite(3-); thiocyanate; Ferric 2,3-dihydroxybenzoylserine; Ferroxamine minus Fe(3); choline alfoscerate; sn-glycero-3-phosphoglycerol(1-); 1-(sn-glycero-3-O-phosphonato)-1D-myo-inositol; sn-glycero-3-phosphoserine(1-); 2-phenylethanaminium; 3,4-dihydroxyphenylacetaldehyde; L-cysteine zwitterion; guanosine; orotate; 2-(alpha-D-mannosyl)-D-glycerate; L-methionine (R)-S-oxide; 2'-deoxyguanosine 5'-monophosphate(2-); (4-hydroxyphenyl)acetaldehyde; 3-(3-hydroxyphenyl)propanoate; alpha-D-mannose 6-phosphate(2-); Thiosulfate; dinitrogen oxide; Maltotetraose; D-alanyl-D-alanine zwitterion; dTMP(2-); (R)-lipoic acid; pyridoxal; D-glucopyranose 1-phosphate(2-); L-prolinylglycine zwitterion; beta-D-galactose; dUMP(2-); (R)-propane-1,2-diol; superoxide; alpha-D-galactose 1-phosphate(2-); 2'-deoxycytosine 5'-monophosphate(2-); 2',3'-cyclic CMP(1-); 3'-CMP(2-); 7H-purine-2,6,8-triol; shikimate; Coprogen unloaded (no Fe(III)); silver(1+); D-cysteine zwitterion; O-acetyl-L-serine; copper(1+); aerobactinate(3-); dopaminium(1+); D-tartrate(2-); L-galactonate; L-homoserine; (S)-carnitine; L-alanine-D-glutamate-meso-2,6-diaminoheptanedioate-D-alanine; 5-dehydro-D-gluconate; L-alanine-D-glutamate-meso-2,6-diaminoheptanedioate; psicosyllysine(1+); N-Acetyl-D-glucosamine(anhydrous)N-Acetylmuramic acid; propanal; L-alanyl-D-glutamate(1-); S-methyl-5-thio-D-ribofuranose; L-alanyl-L-glutamate(1-); tetracycline zwitterion; minocycline zwitterion; hydroquinone O-beta-D-glucopyranoside; D-xylonate; (2R,4S)-2-methyltetrahydrofuran-2,3,3,4-tetrol; doxorubicin; 3-sulfopropanediol(1-); caesium(1+); Fusidic acid; methylphosphonate(1-); chloramphenicol; novobiocin; 2-deoxy-D-glucopyranose.
Boundary reactions, extracellular space, leaves the system: 6-sulfo-alpha-D-quinovose(1-); N-(4-aminobenzoyl)-L-glutamate; rifampicin; 1-O-methyl-Beta-D-glucuronate; (-)-quinic acid; 3-hydroxypropionate.
Boundary reactions, cytosol, leaves the system: S-adenosyl-4-methylthio-2-oxobutanoate; 5-deoxy-D-ribose; oxamate; ammonioacetaldehyde; p-cresol; (2R,4S)-2-methyltetrahydrofuran-2,3,3,4-tetrol.